Porphyrin metabolism - Mucilaginibacter sp. KACC 22063
KEGG pathway muci00860
Organism: Mucilaginibacter sp. KACC 22063 (Prokaryotes > Bacteria > Bacteroidota > Mucilaginibacter)
Genes are placed on KEGG's reference pathway by orthology. The organism may not use every step.
Only part of this genome's gene assignments is listed here.
Class: Metabolism > Metabolism of cofactors and vitamins

Reactions
  Uroporphyrinogen III => Coproporphyrinogen III. Uroporphyrinogen III <=> Coproporphyrinogen III + 4 CO2 (R03197, EC 4.1.1.37). Catalysed by uroporphyrinogen decarboxylase: hemE (PQ461_05505).
  Uroporphyrinogen I => Coproporphyrinogen I. Uroporphyrinogen I <=> Coproporphyrinogen I + 4 CO2 (R04972, EC 4.1.1.37). Catalysed by uroporphyrinogen decarboxylase: hemE.
